Cardiolipin Biosynthesis CL(12:0/17:0/i-18:0/24:0) (SMP0265424, PW267218)

Organism: Mus musculus
Category: Metabolite Pathway / Metabolic
Propagated by homology from PW192728

Description:
Cardiolipin (CL) is an important component of the inner mitochondrial membrane where it constitutes about 20% of the total lipid composition. It is essential for the optimal function of numerous enzymes that are involved in mitochondrial energy metabolism (Wikipedia). Cardiolipin biosynthesis occurs mainly in the mitochondria, but there also exists an alternative synthesis route for CDP-diacylglycerol that takes place in the endoplasmic reticulum. This second route may supplement this pathway. All membrane-localized enzymes are coloured dark green in the image. First, dihydroxyacetone phosphate (or glycerone phosphate) from glycolysis is used by the cytosolic enzyme glycerol-3-phosphate dehydrogenase [NAD(+)] to synthesize sn-glycerol 3-phosphate. Second, the mitochondrial outer membrane enzyme glycerol-3-phosphate acyltransferase esterifies an acyl-group to the sn-1 position of sn-glycerol 3-phosphate to form 1-acyl-sn-glycerol 3-phosphate (lysophosphatidic acid or LPA). Third, the enzyme 1-acyl-sn-glycerol-3-phosphate acyltransferase converts LPA into phosphatidic acid (PA or 1,2-diacyl-sn-glycerol 3-phosphate) by esterifying an acyl-group to the sn-2 position of the glycerol backbone. PA is then transferred to the inner mitochondrial membrane to continue cardiolipin synthesis. Fourth, magnesium-dependent phosphatidate cytidylyltransferase catalyzes the conversion of PA into CDP-diacylglycerol. Fifth, CDP-diacylglycerol--glycerol-3-phosphate 3-phosphatidyltransferase synthesizes phosphatidylglycerophosphate (PGP). Sixth, phosphatidylglycerophosphatase and protein-tyrosine phosphatase dephosphorylates PGP to form phosphatidylglycerol (PG). Last, cardiolipin synthase catalyzes the synthesis of cardiolipin by transferring a phosphatidyl group from a second CDP-diacylglycerol to PG. It requires a divalent metal cation cofactor.

References:
PMID 3027100, PMID 3755721, PMID 3015943, PMID 1721057, PMID 16682971, PMID 16141072